Fatty acid activation in an organism or community that the file does not name
Subsystem of SRR9220328.asm1 (Gibbons-Lab/2021_microbiome_course_data), a genome-scale metabolic model of an organism or community that the file does not name. It holds 5 reactions and 3 genes.
The model file names no subsystems; reactions are grouped by the subsystem or pathway that their identifiers have in BiGG, VMH, KEGG or MetaCyc, so a group may be only a fragment of its pathway.

- ATP + Coenzyme A + Hexadecanoate (n-C16:0) => AMP + Palmitoyl-CoA (n-C16:0CoA) + Diphosphate in the cytosol. Fatty acid  CoA ligase  hexadecanoate (EC 6.2.1.3), encoded by k141_33_9 or k141_46_186 or k141_46_187.
- ATP + Coenzyme A + Hexadecenoate (n-C16:1) => AMP + Hexadecenoyl-CoA (n-C16:1CoA) + Diphosphate in the cytosol. Fatty acid  CoA ligase  hexadecenoate, encoded by k141_33_9 or k141_46_186 or k141_46_187.
- ATP + Coenzyme A + Octadecanoate (n-C18:0) => AMP + Diphosphate + Stearoyl-CoA (n-C18:0CoA) in the cytosol. Fatty acid  CoA ligase  octadecanoate (EC 6.2.1.3), encoded by k141_46_186.
- ATP + Coenzyme A + Octadecenoate (n-C18:1) => AMP + Octadecenoyl-CoA (n-C18:1CoA) + Diphosphate in the cytosol. Fatty acid  CoA ligase  octadecenoate, encoded by k141_33_9 or k141_46_186 or k141_46_187.
- ATP + Coenzyme A + Octanoate (n-C8:0) => AMP + Octanoyl-CoA (n-C8:0CoA) + Diphosphate in the cytosol. Fatty-acid--CoA ligase (octanoate) (EC 6.2.1.3), no gene assigned.